lane121s003951_bin.1.p (franciscozorrilla/soil_auxo): Amino Acid Metabolism
Organism: an organism or community that the file does not name
10 reactions and 3 genes.
The model file names no subsystems; reactions are grouped by the subsystem or pathway that their identifiers have in BiGG, VMH, KEGG or MetaCyc, so a group may be only a fragment of its pathway.

1. Acetolactate synthase (ACLS_b), EC 2.2.1.6
   (S)-2-Acetolactate + Thiamine diphosphate <=> Hydroxy ethyl Thiamin diphosphate + Pyruvate  (cytosol)

2. O3-Acetyl-L-serine acetate-lyase (adding hydrogen sulfide) (ACSERHS)
   O-Acetyl-L-serine + Reduced thioredoxin + Thiosulfate => Acetate + L-Cysteine + Sulfite + Oxidized thioredoxin + H+  (cytosol)

3. Aminopeptidase (AMPEP1)
   Gly asn L + H2O <=> L-Asparagine + Glycine  (cytosol)

4. Pyridoxal-5-phosphate synthase (PLPS)
   Glyceraldehyde 3-phosphate + L-Glutamine + Alpha-D-Ribose 5-phosphate => L-Glutamate + 3 H2O + H+ + Phosphate + Pyridoxal 5'-phosphate  (cytosol)
   Genes: NODE_1_length_525736_cov_128_760177_57 or NODE_1_length_525736_cov_128_760177_58

5. Ornithine transacetylase (ORNTAC), EC 2.3.1.35
   N2-Acetyl-L-ornithine + L-Glutamate <=> N-Acetyl-L-glutamate + Ornithine  (cytosol)

6. 3-phosphoshikimate 1-carboxyvinyltransferase (PSCVT_1)
   Phosphoenolpyruvate + Shikimate 5-phosphate <=> 5-O-(1-Carboxyvinyl)-3-phosphoshikimate + Phosphate  (cytosol)

7. Chorismate synthase (CHORS_1)
   5-O-(1-Carboxyvinyl)-3-phosphoshikimate => Chorismate + Phosphate  (cytosol)

8. PUTA3, EC 1.2.1.88, 1.5.1.12
   L-Glutamate 5-semialdehyde + H2O + NAD+ => L-Glutamate + 2 H+ + NADH  (cytosol)
   Genes: NODE_12_length_145280_cov_182_622446_15

9. 3-isopropylmalate dehydrogenase (IPMD_1)
   3-Carboxy-2-hydroxy-4-methylpentanoate + NAD+ => (2S)-2-isopropyl-3-oxosuccinate + H+ + NADH  (cytosol)

10. (2S)-2-isopropyl-3-oxosuccinate decarboxylation (spontaneous) (IPMD2)
   (2S)-2-isopropyl-3-oxosuccinate + H+ => 4-Methyl-2-oxopentanoate + CO2  (cytosol)

Genes: NODE_1_length_525736_cov_128_760177_57, NODE_1_length_525736_cov_128_760177_58, NODE_12_length_145280_cov_182_622446_15